1496.3074.PATRIC.KEGGprot.bhi (csbl/cdifficile_diet_interactions): Limonene and pinene degradation
Organism: an organism or community that the file does not name
3 reactions and 4 genes.
The model file names no subsystems; reactions are grouped by the subsystem or pathway that their identifiers have in BiGG, VMH, KEGG or MetaCyc, so a group may be only a fragment of its pathway.
The model names genes by KEGG entries, such as cdc:CD196_2070. These are probably homologs, not this organism's own genes.

- NAD + Perillyl alcohol <=> Perillaldehyde + NADH + H+ in the cytosol. Perillyl-alcohol:NAD+ oxidoreductase (EC 1.1.1.144), encoded by ag:AAC25032.
- H2O + NAD + Perillaldehyde <=> Perillic acid + NADH + 2 H+ in the cytosol. Aldehyde:NAD+ oxidoreductase (EC 1.2.1.3), encoded by cdc:CD196_2070.
- (4S,7R)-4-Isopropenyl-7-methyl-2-oxo-oxepanone + H2O => (3S)-6-Hydroxy-3-isopropenyl-heptanoate + H+ in the cytosol. 4-isopropenyl-7-methyloxepan-2-one lactonohydrolase (EC 3.1.1.83), encoded by lmoi:VV02_16325 or kphy:AOZ06_24390.

Genes: ag:AAC25032, cdc:CD196_2070, lmoi:VV02_16325, kphy:AOZ06_24390